Pathway: beta-Lactam resistance - Francisella tularensis subsp. tularensis NE061598
KEGG pathway ftr01501
Organism: Francisella tularensis subsp. tularensis NE061598 (Prokaryotes > Bacteria > other Gammaproteobacteria > Francisella)
Projected from a reference pathway through KEGG orthologs, so not all of it need apply to this organism.
Class: Human Diseases > Drug resistance: antimicrobial

Interactions and regulation (reference wiring, genes placed by orthology):
Key: -> activation, -| inhibition, => induced expression, =| repressed expression, --- binding, -+- dissociation, ..> indirect effect, -/- lost interaction, ... state change.
NE061598_03495 [penP]/NE061598_03890 [penP] -| beta-Lactam antibiotics
beta-Lactam antibiotics -| NE061598_03980 [ftsI]; the complex of NE061598_00595 [acrB] + NE061598_00600 [acrA] + NE061598_10030 [tolC]/NE061598_07265 [oprM]
beta-Lactam antibiotics -> NE061598_00385 [ampG]; NE061598_00685 [oppA] group (NE061598_00685 [oppA], NE061598_00695 [oppB], NE061598_00710 [oppD], NE061598_00715 [oppF]) (indirect effect)
NE061598_00685 [oppA] group -> NE061598_05315 [nagZ]/NE061598_08780 [nagZ] (indirect effect)
NE061598_00385 [ampG] -> NE061598_05315 [nagZ]/NE061598_08780 [nagZ] (indirect effect)

Genes:
NE061598_00385: major facilitator superfamily (MFS) tranport protein [K08218]
NE061598_05315: Beta-glucosidase-related glycosidase [K01207; EC 3.2.1.52]
NE061598_08780: glycosyl hydrolase family 3 [K01207; EC 3.2.1.52]
NE061598_00685: putative oligopeptide permease, ABC transporter [K15580]
NE061598_00695: peptide/opine/nickel uptake transporter (PepT) family protein [K15581]
NE061598_00710: oligopeptide transporter, subunit D, ABC transporter, ATP-binding protein [K15583]
NE061598_00715: oligopeptide transporter, subunit F, ABC transporter, ATP-binding protein [K10823]
NE061598_03495: beta-lactamase [K17836; EC 3.5.2.6]
NE061598_03890: beta-lactamase [K17836; EC 3.5.2.6]
NE061598_00600: Efflux protein, RND family, MFP subunit [K03585]
NE061598_00595: Transporter AcrB/AcrD/AcrF family protein [K18138]
NE061598_07265: outer membrane efflux protein [K18139]
NE061598_10030: outer membrane protein tolC precursor [K12340]
NE061598_03980: penicillin binding protein (peptidoglycan synthetase) [K03587; EC 3.4.16.4]
